Path2Models BMID000000141029: Valine, leucine and isoleucine degradation
Organism: Burkholderia pseudomallei (strain 1710b)
34 reactions and 60 genes.
The model assigns no subsystems; reactions are grouped by the KEGG pathway of their KEGG reaction, so a group may be only a fragment of its pathway. Arrows are two-way because the pipeline did not curate directions.

1. succinyl-CoA:acetoacetate CoA-transferase, EC 2.8.3.5
   acetoacetate + succinyl-CoA(5-) ⇌ acetoacetyl-CoA(4-) + succinate(2-)  (intracellular)
   Genes: BURPS1710b_1877 or BURPS1710b_1878
   KEGG R00410

2. Acetyl-CoA:acetyl-CoA C-acetyltransferase, EC 2.3.1.16, 2.3.1.9
   CoA + acetoacetyl-CoA(4-) ⇌ 2 acetyl-CoA(4-)  (intracellular)
   Genes: BURPS1710b_0286 or BURPS1710b_0579 or BURPS1710b_2325 or BURPS1710b_2330 or BURPS1710b_2453
   KEGG R00238

3. (S)-3-hydroxy-3-methylglutaryl-CoA acetoacetate-lyase (acetyl-CoA-forming), EC 4.1.3.4
   acetoacetate + acetyl-CoA(4-) ⇌ (3S)-3-hydroxy-3-methylglutaryl-CoA(5-)  (intracellular)
   Genes: BURPS1710b_0543 or MetaCyc_GBYB_543_MONOMER
   KEGG R01360

4. (S)-3-Hydroxy-3-methylglutaryl-CoA hydro-lyase (trans-3-methylglutaconyl-CoA-forming), EC 4.2.1.18
   H2O + 3-methylglutaconyl-CoA ⇌ (3S)-3-hydroxy-3-methylglutaryl-CoA(5-)  (intracellular)
   Genes: BURPS1710b_A0469
   KEGG R02085

5. acetyl-CoA:propanoyl-CoA 2-C-acetyltransferase, EC 2.3.1.16, 2.3.1.9
   CoA + 2-methylacetoacetyl-CoA(4-) ⇌ acetyl-CoA(4-) + propionyl-CoA(4-)  (intracellular)
   Genes: BURPS1710b_0585 or BURPS1710b_0859 or BURPS1710b_3565
   KEGG R00927

6. (S)-Methylmalonate semialdehyde:NAD+ oxidoreductase (CoA-propanoylating), EC 1.2.1.27
   CoA + NAD(+) + (S)-methylmalonate semialdehyde ⇌ NADH(2-) + CO(2) + propionyl-CoA(4-)  (intracellular)
   Genes: BURPS1710b_0202 or BURPS1710b_A2180 or BURPS1710b_A2319
   KEGG R00935

7. R07603, EC 1.2.4.4
   2 H(+) + (S)-3-methyl-2-oxovalerate + Thiamine diphosphate ⇌ CO(2) + 2-Methyl-1-hydroxybutyl-TPP  (intracellular)
   Genes: BURPS1710b_A1410 or BURPS1710b_A1411 or BURPS1710b_1926 or BURPS1710b_2743 or BURPS1710b_A1408 or BURPS1710b_A1409
   KEGG R07603

8. R07604, EC 1.2.4.4
   H(+) + [Dihydrolipoyllysine-residue (2-methylpropanoyl)transferase] S-(2-methylbutanoyl)dihydrolipoyllysine + Thiamine diphosphate ⇌ 2-Methyl-1-hydroxybutyl-TPP + Enzyme N6-(lipoyl)lysine  (intracellular)
   Genes: BURPS1710b_A1410 or BURPS1710b_A1411 or BURPS1710b_1926 or BURPS1710b_2743 or BURPS1710b_A1408 or BURPS1710b_A1409
   KEGG R07604

9. enzyme N6-(dihydrolipoyl)lysine:NAD+ oxidoreductase, EC 1.8.1.4
   H(+) + NADH(2-) + Enzyme N6-(lipoyl)lysine ⇌ dihydrolipoylprotein + NAD(+)  (intracellular)
   Genes: BURPS1710b_1926 or BURPS1710b_2743 or BURPS1710b_A1408 or BURPS1710b_1924 or BURPS1710b_1925 or BURPS1710b_A1409 or BURPS1710b_A1410 or BURPS1710b_A1411 or BURPS1710b_2744 or BURPS1710b_2746 or BURPS1710b_A0783
   KEGG R07618

10. (S)-2-methylbutanoyl-CoA:enzyme N6-(dihydrolipoyl)lysine S-(2-methylbutanoyl)transferase, EC 2.3.1.168
   dihydrolipoylprotein + 2-methylbutanoyl-CoA ⇌ CoA + [Dihydrolipoyllysine-residue (2-methylpropanoyl)transferase] S-(2-methylbutanoyl)dihydrolipoyllysine  (intracellular)
   Genes: BURPS1710b_A1409 or BURPS1710b_1926 or BURPS1710b_2743 or BURPS1710b_A1408 or BURPS1710b_A1410 or BURPS1710b_A1411
   KEGG R03174

11. 2-methylpropanoyl-CoA:enzyme N6-(dihydrolipoyl)lysine S-(2-methylpropanoyl)transferase, EC 2.3.1.168
   dihydrolipoylprotein + isobutyryl-CoA ⇌ CoA + [Dihydrolipoyllysine-residue (2-methylpropanoyl)transferase] S-(2-methylpropanoyl)dihydrolipoyllysine  (intracellular)
   Genes: BURPS1710b_A1409
   KEGG R02662

12. R07600, EC 1.2.4.4
   H(+) + [Dihydrolipoyllysine-residue (2-methylpropanoyl)transferase] S-(2-methylpropanoyl)dihydrolipoyllysine + Thiamine diphosphate ⇌ 2-Methyl-1-hydroxypropyl-TPP + Enzyme N6-(lipoyl)lysine  (intracellular)
   Genes: BURPS1710b_A1410 or BURPS1710b_A1411
   KEGG R07600

13. R07599, EC 1.2.4.4
   2 H(+) + 3-methyl-2-oxobutanoate + Thiamine diphosphate ⇌ CO(2) + 2-Methyl-1-hydroxypropyl-TPP  (intracellular)
   Genes: BURPS1710b_A1410 or BURPS1710b_A1411
   KEGG R07599

14. R07601, EC 1.2.4.4
   2 H(+) + 4-methyl-2-oxopentanoate + Thiamine diphosphate ⇌ CO(2) + 3-Methyl-1-hydroxybutyl-TPP  (intracellular)
   Genes: BURPS1710b_A1410 or BURPS1710b_A1411
   KEGG R07601

15. R07602, EC 1.2.4.4
   H(+) + [Dihydrolipoyllysine-residue (2-methylpropanoyl)transferase] S-(3-methylbutanoyl)dihydrolipoyllysine + Thiamine diphosphate ⇌ 3-Methyl-1-hydroxybutyl-TPP + Enzyme N6-(lipoyl)lysine  (intracellular)
   Genes: BURPS1710b_A1410 or BURPS1710b_A1411
   KEGG R07602

16. 3-methylbutanoyl-CoA:enzyme N6-(dihydrolipoyl)lysine S-(3-methylbutanoyl)transferase, EC 2.3.1.168
   dihydrolipoylprotein + isovaleryl-CoA ⇌ CoA + [Dihydrolipoyllysine-residue (2-methylpropanoyl)transferase] S-(3-methylbutanoyl)dihydrolipoyllysine  (intracellular)
   Genes: BURPS1710b_A1409
   KEGG R04097

17. 3-Hydroxy-2-methylpropanoate:NAD+ oxidoreductase, EC 1.1.1.31, 1.1.1.35
   3-hydroxy-2-isobutyrate + NAD(+) ⇌ H(+) + NADH(2-) + (S)-methylmalonate semialdehyde  (intracellular)
   Genes: BURPS1710b_0287 or BURPS1710b_0030 or BURPS1710b_A0438 or BURPS1710b_A1397 or BURPS1710b_A2181 or MetaCyc_GBYB_5979_MONOMER
   KEGG R05066

18. (S)-Methylmalonate semialdehyde:NAD+ oxidoreductase, EC 1.2.1.3
   H2O + NAD(+) + (S)-methylmalonate semialdehyde ⇌ 2 H(+) + NADH(2-) + methylmalonate(2-)  (intracellular)
   Genes: BURPS1710b_0138 or BURPS1710b_1235 or BURPS1710b_2213 or BURPS1710b_2317 or BURPS1710b_A0495 or BURPS1710b_A1857 or BURPS1710b_A2502
   KEGG R03869

19. (2S,3S)-3-hydroxy-2-methylbutanoyl-CoA:NAD+ oxidoreductase, EC 1.1.1.178, 1.1.1.35
   H(+) + NADH(2-) + 2-methylacetoacetyl-CoA(4-) ⇌ (2S,3S)-3-hydroxy-2-methylbutanoyl-CoA(4-) + NAD(+)  (intracellular)
   Genes: BURPS1710b_0287
   KEGG R04203

20. (2S,3S)-3-Hydroxy-2-methylbutanoyl-CoA hydro-liase, EC 4.2.1.17
   H2O + 2-methylbut-2-enoyl-CoA ⇌ (2S,3S)-3-hydroxy-2-methylbutanoyl-CoA(4-)  (intracellular)
   Genes: BURPS1710b_0287 or BURPS1710b_0603 or BURPS1710b_3563
   KEGG R04204

21. L-leucine:NAD+ oxidoreductase (deaminating), EC 1.4.1.9
   H(+) + NADH(2-) + NH4(+) + 4-methyl-2-oxopentanoate ⇌ L-leucine zwitterion + H2O + NAD(+)  (intracellular)
   Genes: BURPS1710b_0992 or BURPS1710b_A0893
   KEGG R01088

22. L-Leucine:2-oxoglutarate aminotransferase, EC 2.6.1.42, 2.6.1.6, 2.6.1.67
   4-methyl-2-oxopentanoate + L-glutamate ⇌ L-leucine zwitterion + 2-oxoglutarate  (intracellular)
   Genes: BURPS1710b_0992 or BURPS1710b_A0893 or MetaCyc_GBYB_4691_MONOMER or MetaCyc_GBYB_992_MONOMER
   KEGG R01090

23. L-Valine:2-oxoglutarate aminotransferase, EC 2.6.1.42, 2.6.1.6
   3-methyl-2-oxobutanoate + L-glutamate ⇌ L-valine zwitterion + 2-oxoglutarate  (intracellular)
   Genes: BURPS1710b_0992 or BURPS1710b_A0893 or BURPS1710b_2397 or MetaCyc_GBYB_4691_MONOMER or MetaCyc_GBYB_992_MONOMER
   KEGG R01214

24. L-Isoleucine:2-oxoglutarate aminotransferase, EC 2.6.1.42, 2.6.1.67
   2-oxoglutarate + L-isoleucine zwitterion ⇌ (S)-3-methyl-2-oxovalerate + L-glutamate  (intracellular)
   Genes: BURPS1710b_0992 or BURPS1710b_A0893 or MetaCyc_GBYB_4691_MONOMER or MetaCyc_GBYB_992_MONOMER
   KEGG R02199

25. L-Isoleucine:oxygen oxidoreductase (deaminating), EC 1.4.3.2
   H2O + L-isoleucine zwitterion + dioxygen ⇌ NH4(+) + hydrogen peroxide + (S)-3-methyl-2-oxovalerate  (intracellular)
   Genes: BURPS1710b_0992 or BURPS1710b_A0893
   KEGG R02197

26. L-Valine:NAD+ oxidoreductase(deaminating), EC 1.4.1.23, 1.4.1.9
   H(+) + NADH(2-) + NH4(+) + 3-methyl-2-oxobutanoate ⇌ L-valine zwitterion + H2O + NAD(+)  (intracellular)
   Genes: BURPS1710b_0992 or BURPS1710b_2397 or BURPS1710b_A0893
   KEGG R01434

27. L-3-amino-isobutanoate:2-oxoglutarate aminotransferase, EC 2.6.1.22
   2-oxoglutarate + (S)-3-aminoisobutyric acid zwitterion ⇌ L-glutamate + (S)-methylmalonate semialdehyde  (intracellular)
   Genes: MetaCyc_GBYB_5620_MONOMER
   KEGG R04188

28. L-Alanine:3-oxopropanoate aminotransferase, EC 2.6.1.18
   L-alanine zwitterion + (S)-methylmalonate semialdehyde ⇌ (S)-3-aminoisobutyric acid zwitterion + pyruvate  (intracellular)
   Genes: BURPS1710b_3126 or BURPS1710b_A2318
   KEGG R04187

29. 3-Methylcrotonoyl-CoA:carbon-dioxide ligase (ADP-forming), EC 6.4.1.4
   H(+) + ADP + phosphate + 3-methylglutaconyl-CoA ⇌ ATP + 3-methylbut-2-enoyl-CoA + bicarbonate  (intracellular)
   Genes: BURPS1710b_A0468 or BURPS1710b_A0470
   KEGG R04138

30. 3-Hydroxyisopentyl-CoA hydro-lyase, EC 4.2.1.17
   H2O + 3-methylbut-2-enoyl-CoA ⇌ 3-hydroxyisovaleryl-CoA  (intracellular)
   Genes: BURPS1710b_0287 or BURPS1710b_0603 or BURPS1710b_3563
   KEGG R04137

31. 3-methylbutanoyl-CoA:(acceptor) 2,3-oxidoreductase, EC 1.3.8.4, 1.3.8.7, 1.3.99.10, 1.3.99.3
   H(+) + isovaleryl-CoA + FAD ⇌ H(+) + FADH2 + 3-methylbut-2-enoyl-CoA  (intracellular)
   Genes: BURPS1710b_A0471 or BURPS1710b_0285 or BURPS1710b_0705 or BURPS1710b_0818 or BURPS1710b_1459 or BURPS1710b_2781 or BURPS1710b_2975 or BURPS1710b_A1147
   KEGG R04095

32. (S)-3-Hydroxyisobutyryl-CoA hydro-lyase, EC 4.2.1.17
   H2O + methacrylyl-CoA ⇌ (S)-3-hydroxyisobutyryl-CoA  (intracellular)
   Genes: BURPS1710b_0287 or BURPS1710b_0603 or BURPS1710b_3563
   KEGG R04224

33. 2-methylpropanoyl-CoA:(acceptor) 2,3-oxidoreductase, EC 1.3.8.1, 1.3.8.7, 1.3.99.-, 1.3.99.12
   AH2 + methacrylyl-CoA ⇌ isobutyryl-CoA + an oxidized electron acceptor  (intracellular)
   Genes: BURPS1710b_0285 or BURPS1710b_0705 or BURPS1710b_0818 or BURPS1710b_1459 or BURPS1710b_2781 or BURPS1710b_2975 or BURPS1710b_A1147
   KEGG R02661

34. (S)-2-methylbutanoyl-CoA:acceptor 2,3-oxidoreductase, EC 1.3.8.1, 1.3.8.7, 1.3.99.12, 1.3.99.2, 1.3.99.3
   AH2 + 2-methylbut-2-enoyl-CoA ⇌ 2-methylbutanoyl-CoA + an oxidized electron acceptor  (intracellular)
   Genes: BURPS1710b_0285 or BURPS1710b_0705 or BURPS1710b_0818 or BURPS1710b_1459 or BURPS1710b_2781 or BURPS1710b_2975 or BURPS1710b_A1147
   KEGG R03172